One subsystem of Model Exported from COBRA Toolbox (emilpaulitz/PCM), a genome-scale metabolic model of Arabidopsis thaliana: 18 reactions and 14 genes.

- [PR010401] Phytyl_diphosphate + Homogentisate → CO2, carbon dioxide + Diphosphate, Pyrophosphate + 2-Methyl-6-phytylquinol in the chloroplast. phytyl-diphosphate:homogentisate phytyltransferase (decarboxylating) (EC 2.5.1.115), encoded by HPT1 [At2g18950]. Imported from aragem model, gpr from Uniprot
- S-Adenosylmethionine + 2-Methyl-6-phytylquinol ⇌ Adenosylhomocysteine + H+, proton + 2,3-Dimethyl-5-phytylquinol in the chloroplast. S-adenosyl-L-methionine:2-methyl-6-phytyl-1,4-benzoquinol C3-methyltransferase (EC 2.1.1.295), encoded by APG1 [At3g63410].
- S-Adenosylmethionine + Demethylphylloquinol ⇌ Adenosylhomocysteine + H+, proton + Phylloquinol in the chloroplast. S-adenosyl-L-methionine:2-phytyl-1,4-naphthoquinol C-methyltransferase (EC 2.1.1.329), encoded by MENG [At1g23360].
- 2 H+, proton + Chorismate ⇌ Isochorismate in the chloroplast. chorismate hydroxymutase (EC 5.4.4.2), encoded by ICS2 [At1g18870] or EDS16 [At1g74710].
- alpha-Ketoglutarate, 2-Oxoglutarate + 2 H+, proton + Isochorismate → CO2, carbon dioxide + 2-Succinyl-5-enolpyruvyl-6-hydroxy-3-cyclohexene-1-carboxylate in the chloroplast. 2-succinyl-5-enolpyruvyl-6-hydroxy-3-cyclohexene-1-carboxylate synthase (EC 2.2.1.9), encoded by At1g68890/At1g68900. Imported from aragem model, gpr from Uniprot
- 2-Succinyl-5-enolpyruvyl-6-hydroxy-3-cyclohexene-1-carboxylate → Pyruvate + H+, proton + (1R,6R)-6-Hydroxy-2-succinylcyclohexa-2,4-diene-1-carboxylate in the chloroplast. 2-succinyl-6-hydroxy-2,4-cyclohexadiene-1-carboxylate synthase (EC 4.2.99.20), encoded by At1g68890/At1g68900. Imported from aragem model, gpr from Uniprot
- Adenosine 5-triphosphate + CoA + 3 H+, proton + 2-Succinylbenzoate → Diphosphate, Pyrophosphate + Adenosine 5-monophosphate + 2-Succinylbenzoyl-CoA in the chloroplast. O-succinylbenzoate:CoA ligase (AMP-forming) (EC 6.2.1.26), encoded by AAE14 [At1g30520]. Imported from aragem model, gpr from Uniprot
- 2-Succinylbenzoyl-CoA → H2O, water + 1,4-Dihydroxy-2-naphthoyl-CoA in the chloroplast. 4-(2-carboxyphenyl)-4-oxobutanoyl-CoA dehydratase (cyclizing) (EC 4.1.3.36), encoded by GRMZM2G060156_T01.CDS or GRMZM2G060156_T02.CDS. Evidence and GPR from Uniprot or BRENDA
- NADPH + H+, proton + 2-Phytyl-1,4-naphthoquinone ⇌ NADP+ + Demethylphylloquinol in the chloroplast. NADPH:demethylphylloquinone oxidoreductase (EC 1.6.5.12), encoded by NDC1 [At5g08740].
- S-Adenosylmethionine + 6-Geranylgeranyl-2-methylbenzene-1,4-diol ⇌ Adenosylhomocysteine + H+, proton + 6-Geranylgeranyl-2,3-dimethylbenzene-1,4-diol in the chloroplast. S-adenosyl-L-methionine:6-geranylgeranyl-2-methylbenzene-1,4-diol C3-methyltransferase (EC 2.1.1.295), encoded by APG1 [At3g63410].
- NADH + H+, proton + Phylloquinone → NAD+ + Phylloquinol in the chloroplast. NADH:phylloquinone oxidoreductase (EC 1.6.5.2), no gene assigned. Evidence and GPR from Uniprot or BRENDA
- (1R,6R)-6-Hydroxy-2-succinylcyclohexa-2,4-diene-1-carboxylate → H2O, water + 2-Succinylbenzoate in the chloroplast. (1R,6R)-6-hydroxy-2-succinylcyclohexa-2,4-diene-1-carboxylate hydrolyase (2-succinylbenzoate-forming) (EC 4.2.1.113), encoded by At1g68890/At1g68900. Imported from aragem model, gpr from Uniprot
- 2,3-Dimethyl-5-phytylquinol ⇌ gamma-Tocopherol in the chloroplast. gamma-tocopherol lyase (decyclizing) (EC 5.5.1.24), encoded by VTE1 [At4g32770].
- S-Adenosylmethionine + gamma-Tocopherol → Adenosylhomocysteine + H+, proton + alpha-Tocopherol in the chloroplast. S-adenosyl-L-methionine:gamma-tocopherol 5-O-methyltransferase (EC 2.1.1.95), encoded by G-TMT [At1g64970]. Imported from aragem model, gpr from Uniprot
- 2-Methyl-6-phytylquinol ⇌ delta-Tocopherol in the chloroplast. delta-tocopherol lyase (decyclizing) (EC 5.5.1.24), encoded by VTE1 [At4g32770].
- S-Adenosylmethionine + delta-Tocopherol → Adenosylhomocysteine + H+, proton + beta-Tocopherol in the chloroplast. S-adenosyl-L-methionine:delta-tocopherol 5-O-methyltransferase (EC 2.1.1.95), encoded by G-TMT [At1g64970]. Imported from aragem model, gpr from Uniprot
- Geranylgeranyl_diphosphate + Homogentisate → CO2, carbon dioxide + Diphosphate, Pyrophosphate + 6-Geranylgeranyl-2-methylbenzene-1,4-diol in the chloroplast. geranylgeranyl-diphosphate:homogentisate geranylgeranyltransferase (EC 2.5.1.116), encoded by Os06g0646900. Imported from aragem model, gpr from Uniprot
- [PR010401] Phytyl_diphosphate + 2-Carboxy-1,4-naphthoquinone → CO2, carbon dioxide + Diphosphate, Pyrophosphate + 2-Phytyl-1,4-naphthoquinone in the chloroplast. phytyl-diphosphate:2-carboxy-1,4-naphthoquinone phytyltransferase (EC 2.5.1.130), encoded by ABC4 [At1g60600]. Evidence and GPR from Uniprot or BRENDA

Genes: G-TMT, HPT1, APG1, VTE1, MENG, ICS2, EDS16, At1g68890/At1g68900, AAE14, Os06g0646900, NDC1, ABC4, GRMZM2G060156_T01.CDS, GRMZM2G060156_T02.CDS

Subsystem: Ubiquinone and other terpenoid-quinone biosynthesis